Glycerophospholipid metabolism in Clostridium botulinum (strain Eklund 17B / Type B)
Subsystem of Path2Models BMID000000140673, a genome-scale metabolic model of Clostridium botulinum (strain Eklund 17B / Type B). It holds 30 reactions and 32 genes.
The model assigns no subsystems; reactions are grouped by the KEGG pathway of their KEGG reaction, so a group may be only a fragment of its pathway. Arrows are two-way because the pipeline did not curate directions.

1. CDP-diacylglycerol:L-serine 3-phosphatidyltransferase, EC 2.7.8.8
   H(+) + CMP + 3-sn-phosphatidyl-L-serine <-> a CDP-diacylglycerol + L-serine  (intracellular)
   Genes: CLL_A3086 or MetaCyc_GJ4H_3074_MONOMER

2. CTP:phosphatidate cytidyltransferase, EC 2.7.7.41
   H(+) + diphosphate(3-) + a CDP-diacylglycerol <-> H(+) + a 1,2-diacylglycerol-3-phosphate + CTP(3-)  (intracellular)
   Genes: CLL_A1263 or MetaCyc_GJ4H_1257_MONOMER

3. acyl-CoA:1-acyl-sn-glycerol-3-phosphate 2-O-acyltransferase, EC 2.3.1.51
   a 1,2-diacylglycerol-3-phosphate + CoA <-> 1-acyl-sn-glycerol 3-phosphate + acyl-CoA  (intracellular)
   Genes: CLL_A3077 or CLL_A3469 or MetaCyc_GJ4H_3456_MONOMER

4. acyl-CoA:sn-glycerol-3-phosphate 1-O-acyltransferase, EC 2.3.1.15
   CoA + 1-acyl-sn-glycerol 3-phosphate <-> acyl-CoA + sn-glycerol 3-phosphate(2-)  (intracellular)
   Genes: CLL_A1238 or MetaCyc_GJ4H_1232_MONOMER or MetaCyc_GJ4H_3065_MONOMER

5. Phosphatidylglycerol cholinephosphohydrolase, EC 3.1.4.3
   H2O + sn-glycerol 3-phosphate(2-) <-> H(+) + 1,2-diacyl-sn-glycerol + sn-glycerol 3-phosphate(2-)  (intracellular)
   Genes: CLL_A2118

6. ATP:1,2-diacylglycerol 3-phosphotransferase, EC 2.7.1.107
   H(+) + a 1,2-diacylglycerol-3-phosphate + ADP <-> ATP + 1,2-diacyl-sn-glycerol  (intracellular)
   Genes: CLL_A0905 or MetaCyc_GJ4H_899_MONOMER

7. Phosphatidylcholine cholinephosphohydrolase, EC 3.1.4.3
   H(+) + choline phosphate + 1,2-diacyl-sn-glycerol <-> a 1,2-diacyl-sn-glycero-3-phosphocholine + H2O  (intracellular)
   Genes: CLL_A2118

8. CDP-choline:1,2-diacyl-sn-glycerol cholinephosphotransferase, EC 2.7.8.2
   H(+) + a 1,2-diacyl-sn-glycero-3-phosphocholine + CMP <-> CDP-choline(1-) + 1,2-diacyl-sn-glycerol  (intracellular)

9. Phosphatidylethanolamine ethanolaminephosphohydrolase, EC 3.1.4.3
   H2O + sn-glycero-3-phosphoethanolamine zwitterion <-> phosphoethanolamine + 1,2-diacyl-sn-glycerol  (intracellular)
   Genes: CLL_A2118

10. 1,2-diacyl-sn-glycerol 3-phosphate phosphohydrolase, EC 3.1.3.4, 3.1.3.81
   1,2-diacyl-sn-glycerol + phosphate <-> a 1,2-diacylglycerol-3-phosphate + H2O  (intracellular)
   Genes: CLL_A0905

11. CTP:1,2-diacyl-sn-glycerol 3-phosphotransferase, EC 2.7.1.174
   H(+) + a 1,2-diacylglycerol-3-phosphate + CDP <-> 1,2-diacyl-sn-glycerol + CTP(3-)  (intracellular)
   Genes: CLL_A0905

12. CTP:choline-phosphate cytidylyltransferase, EC 2.7.7.15
   H(+) + choline phosphate + CTP(3-) <-> H(+) + diphosphate(3-) + CDP-choline(1-)  (intracellular)

13. ATP:ethanolamine O-phosphotransferase, EC 2.7.1.82
   H(+) + phosphoethanolamine + ADP <-> ethanolamine + ATP  (intracellular)
   Genes: MetaCyc_GJ4H_1393_MONOMER or MetaCyc_GJ4H_3187_MONOMER

14. sn-Glycero-3-phosphoethanolamine glycerophosphohydrolase, EC 3.1.4.2, 3.1.4.46
   H2O + sn-glycero-3-phosphoethanolamine zwitterion <-> H(+) + ethanolamine + sn-glycerol 3-phosphate(2-)  (intracellular)
   Genes: CLL_A1826 or CLL_A3544

15. L-1-phosphatidylethanolamine:L-serine phosphatidyltransferase, EC 2.7.8.29
   ethanolamine + 3-sn-phosphatidyl-L-serine <-> sn-glycero-3-phosphoethanolamine zwitterion + L-serine  (intracellular)
   Genes: CLL_A0050

16. 1-Acyl-sn-glycero-3-phosphoethanolamine aldehydohydrolase, EC 3.1.1.5
   H2O + 1-acyl-sn-glycero-3-phosphoethanolamine <-> H(+) + sn-glycero-3-phosphoethanolamine zwitterion + fatty acid anion  (intracellular)
   Genes: CLL_A1734

17. L-2-Lysophosphatidylethanolamine aldehydohydrolase, EC 3.1.1.5
   H2O + 2-acyl-sn-glycero-3-phosphoethanolamine <-> sn-glycero-3-phosphoethanolamine zwitterion + fatty acid anion  (intracellular)
   Genes: CLL_A1734

18. R02744, EC 3.1.1.5
   H2O + 2-acylglycerophosphocholine <-> H(+) + L-alpha-glycerophosphocholine + fatty acid anion  (intracellular)
   Genes: CLL_A1734

19. 1-Acyl-sn-glycero-3-phosphocholine acylhydrolase, EC 3.1.1.4, 3.1.1.5
   H2O + 1-acylglycerophosphocholine <-> L-alpha-glycerophosphocholine + fatty acid anion  (intracellular)
   Genes: CLL_A1734

20. Phosphatidylcholine 2-acylhydrolase, EC 3.1.1.4
   H(+) + fatty acid anion + 1-acylglycerophosphocholine <-> H(+) + a 1,2-diacyl-sn-glycero-3-phosphocholine + H2O  (intracellular)
   Genes: MetaCyc_GJ4H_365_MONOMER or MetaCyc_GJ4H_3485_MONOMER

21. sn-Glycero-3-phosphocholine glycerophosphohydrolase, EC 3.1.4.2, 3.1.4.46
   H2O + L-alpha-glycerophosphocholine <-> H(+) + sn-glycerol 3-phosphate(2-) + choline  (intracellular)
   Genes: CLL_A1826 or CLL_A3544

22. ATP:choline phosphotransferase, EC 2.7.1.32
   H(+) + choline phosphate + ADP <-> ATP + choline  (intracellular)
   Genes: MetaCyc_GJ4H_1393_MONOMER or MetaCyc_GJ4H_3187_MONOMER

23. sn-Glycerol-3-phosphate:NAD+ 2-oxidoreductase, EC 1.1.1.261, 1.1.1.8, 1.1.1.94
   H(+) + NADH(2-) + glycerone phosphate <-> sn-glycerol 3-phosphate(2-) + NAD(+)  (intracellular)
   Genes: CLL_A1204

24. sn-Glycerol-3-phosphate:NADP+ 2-oxidoreductase, EC 1.1.1.261, 1.1.1.94
   H(+) + NADPH + glycerone phosphate <-> NADP(+) + sn-glycerol 3-phosphate(2-)  (intracellular)
   Genes: CLL_A1204 or MetaCyc_GJ4H_1038_MONOMER or MetaCyc_GJ4H_1198_MONOMER

25. sn-Glycerol-3-phosphate:(acceptor) 2-oxidoreductase, EC 1.1.5.3, 1.1.99.5
   H(+) + sn-glycerol 3-phosphate(2-) + FAD <-> H(+) + FADH2 + glycerone phosphate  (intracellular)
   Genes: CLL_A1044

26. CDP-diacylglycerol:sn-glycerol-3-phosphate 3-phosphatidyltransferase, EC 2.7.8.5
   H(+) + CMP + 3-(3-sn-phosphatidyl)-sn-glycerol 1-phosphate <-> a CDP-diacylglycerol + sn-glycerol 3-phosphate(2-)  (intracellular)
   Genes: CLL_A1286 or MetaCyc_GJ4H_1280_MONOMER

27. CDP-diacylglycerol:phosphatidylglycerol 3-phosphatidyltransferase, EC 2.7.8.-, 2.7.8.5
   H(+) + CMP + a cardiolipin <-> a CDP-diacylglycerol + sn-glycerol 3-phosphate(2-)  (intracellular)
   Genes: CLL_A2311 or CLL_A3147 or MetaCyc_GJ4H_2301_MONOMER or MetaCyc_GJ4H_3135_MONOMER

28. R07390, EC 2.7.8.-
   alditol + a cardiolipin <-> 2 sn-glycerol 3-phosphate(2-)  (intracellular)
   Genes: CLL_A2311 or CLL_A3147 or MetaCyc_GJ4H_2301_MONOMER or MetaCyc_GJ4H_3135_MONOMER

29. Phosphatidylglycerophosphate phosphohydrolase, EC 3.1.3.27
   H2O + 3-(3-sn-phosphatidyl)-sn-glycerol 1-phosphate <-> sn-glycerol 3-phosphate(2-) + phosphate  (intracellular)

30. Phsophatidyl-L-serine carboxy-lyase, EC 4.1.1.65
   H(+) + 3-sn-phosphatidyl-L-serine <-> CO(2) + sn-glycero-3-phosphoethanolamine zwitterion  (intracellular)
   Genes: CLL_A0050 or MetaCyc_GJ4H_49_MONOMER